1241616.6 (emmamglass/PATHGENN): Phenylalanine metabolism
Organism: Staphylococcus aureus subsp. aureus DSM 20231
12 reactions and 21 genes.
The model file names no subsystems; reactions are grouped by the subsystem or pathway that their identifiers have in BiGG, VMH, KEGG or MetaCyc, so a group may be only a fragment of its pathway.
Identifiers like sac:SACOL0135 are KEGG genes, often of other species, which seem to stand in for this genome's matching genes.

1. Acetaldehyde Dehydrogenase (Acetylating) (rxn32711_c), EC 1.2.1.10
   Acetaldehyde + NAD + CoA <=> NADH + Acetyl-CoA + H+  (cytosol)
   Genes: sac:SACOL0135

2. Succinyl-CoA:acetyl-CoA C-acyltransferase (rxn00598_c), EC 2.3.1.-, 2.3.1.16, 2.3.1.174
   Acetyl-CoA + Succinyl-CoA <=> 3-Oxoadipyl-CoA + CoA  (cytosol)
   Genes: sao:SAOUHSC_00195

3. 2,3-Dehydroadipyl-Coa Hydratase (rxn37816_c), EC 4.2.1.17
   (3S)-3-Hydroxyadipyl-CoA <=> 5-Carboxy-2-pentenoyl-CoA + H2O  (cytosol)
   Genes: dex:HWD60_13890

4. 2-phenylacetamide amidohydrolase (rxn32389_c), EC 3.5.1.4
   2-Phenylacetamide + H2O + H+ <=> PACT + NH3  (cytosol)
   Genes: vei:Veis_0353 or lagg:B0E33_10030

5. Phenylacetate-Coa Ligase (rxn30045_c), EC 6.2.1.30
   ATP + CoA + PACT => PPi + AMP + 2 H+ + Phenylacetyl-CoA  (cytosol)
   Genes: dwd:DSCW_47150 or dalk:DSCA_28400 or dba:Dbac_1405 or dov:DSCO28_35770

6. phenylacetyl-CoA:quinone oxidoreductase (rxn04999_c), EC 1.17.5.1
   2 Chinone + Phenylacetyl-CoA + H2O <=> Phenylglyoxylyl-CoA + 2 Quinol  (cytosol)
   Genes: azi:AzCIB_2846

7. phenylglyoxylyl-CoA hydrolase (rxn05047_c), EC 3.1.2.25
   H2O + Phenylglyoxylyl-CoA => Benzoylformate + CoA + H+  (cytosol)
   Genes: azi:AzCIB_2846

8. N-Benzoylglycine amidohydrolase (rxn01037_c), EC 3.5.1.32
   Hippurate + H2O <=> Glycine + Benzoate  (cytosol)
   Genes: ccup:BKK81_02780 or nen:NCHU2750_35540 or ngg:RG540_CH38170 or aak:AA2016_6286

9. 2-oxopent-4-enoate hydratase (rxn01893_c), EC 4.2.1.80
   Oxopent-4-enoate + H2O <=> 4-Hydroxy-2-oxovalerate  (cytosol)
   Genes: ebw:BWG_0239

10. Caffeoyl-CoA O-methyltransferase (rxn33688_c), EC 2.1.1.104
   Caffeoyl-CoA + S-Adenosyl-L-methionine <=> Feruloyl-CoA + S-Adenosyl-homocysteine + H+  (cytosol)
   Genes: bce:BC4378

11. D-Phenylalanine:2-oxoglutarate aminotransferase (rxn01156_c), EC 2.6.1.21
   D-Phenylalanine + 2-Oxoglutarate <=> Phenylpyruvate + D-Glutamate  (cytosol)
   Genes: sac:SACOL1800

12. Phenylalanine Transaminase (rxn38254_c), EC 2.6.1.1, 2.6.1.5, 2.6.1.57
   L-Glutamate + Phenylpyruvate <=> L-Phenylalanine + 2-Oxoglutarate  (cytosol)
   Genes: tphg:FUT81_09625 or sac:SACOL2701 or sau:SA0679 or mdv:C5Q96_00430